Beta-alanine metabolism in Blautia nov ERR2230073
Subsystem of AGORA2 Blautia nov ERR2230073, a genome-scale metabolic model of Blautia nov ERR2230073, version 2.01. It holds 3 reactions and 1 gene.

1. Aminobutyraldehyde Dehydrogenase, EC 1.2.1.-, 1.2.1.19, 1.2.1.3
   4-Aminobutanal + H2O + NAD+ => 4-Aminobutanoate + 2 H+ + NADH  (cytosol)
   Genes: ERR2230073.contigs.RAST.CDS.839
   Rhea 19108; KEGG R02549; MetaNetX MNXR95191

2. 4-Aminobutyraldehyde:nad[c]+ oxidoreductase, EC 1.2.1.3
   4-Aminobutanal + H2O + NADP+ <=> 4-Aminobutanoate + 2 H+ + NADPH  (cytosol)
   Genes: ERR2230073.contigs.RAST.CDS.839
   MetaNetX MNXR14923

3. Beta-Aminopropion Aldehyde:NAD+ Oxidoreductase
   beta-Aminopropion aldehyde + H2O + NAD+ => beta-alanine + 2 H+ + NADH  (cytosol)
   Genes: ERR2230073.contigs.RAST.CDS.839
   MetaNetX MNXR95891